Organism: Saccharomyces cerevisiae
Category: Metabolic

## Steps
1. Hydrogen Ion + Glycerone phosphate + NADPH => NADP + Glycerol 3-phosphate
2. (2E)-Hexadecenoyl-CoA + Glycerol 3-phosphate => Coenzyme A + 1-palmitoylglycerol 3-phosphate; catalysed by Glycerol-3-phosphate O-acyltransferase (GPT2, SCT1)
3. Palmityl-CoA + 1-palmitoylglycerol 3-phosphate => Coenzyme A + PA(16:1(11Z)/16:1(11Z)); catalysed by oleoyl-CoA: lysophosphatidate acyltransferase (LOA1, ALE1, TGL4, SLC1, TGL5)
4. Transport: PA(16:1(11Z)/16:1(11Z)) [Mitochondrial Outer Membrane] => PA(16:1(11Z)/16:1(11Z)) [Inner Membrane]; transporter: Ups1/Mdm35p heterodimer (UPS1, MDM35)
5. Transport: PA(16:1(11Z)/16:1(11Z)) [Endoplasmic Reticulum] => PA(16:1(11Z)/16:1(11Z)) [Mitochondrial Outer Membrane]; transporter: ERMES COMPLEX (MMM1, MDM12, MDM10, MDM34)
6. Cytidine triphosphate + Hydrogen Ion + PA(16:1(11Z)/16:1(11Z)) => CDP-DG(16:1(11Z)/16:1(11Z)) + Pyrophosphate; catalysed by Phosphatidate cytidylyltransferase (CDS1, TAM41); EC 2.7.7.41
7. CDP-DG(16:1(11Z)/16:1(11Z)) + Glycerol 3-phosphate => Cytidine monophosphate + Hydrogen Ion + PGP(16:1(11Z)/16:1(11Z)); catalysed by CDP-diacylglycerol--glycerol-3-phosphate 3-phosphatidyltransferase (PGS1); EC 2.7.8.5
8. Water + PGP(16:1(11Z)/16:1(11Z)) => PG(16:1(11Z)/16:1(11Z)) + Phosphate; catalysed by Phosphatidylglycerophosphatase GEP4, mitochondrial (GEP4); EC 3.1.3.27
9. CDP-DG(16:1(11Z)/20:1(13Z)) + PG(16:1(11Z)/16:1(11Z)) => Cytidine monophosphate + CL(16:1(11Z)/16:1(11Z)/16:1(11Z)/20:1(13Z)) + Hydrogen Ion; catalysed by Cardiolipin synthase (CMP-forming) (CRD1); EC 2.7.8.41
10. CL(16:1(11Z)/16:1(11Z)/16:1(11Z)/20:1(13Z)) => CL(16:1(11Z)/16:1(11Z)/16:1(11Z)/20:1(13Z)) (the change is not specified)
11. CL(16:1(11Z)/16:1(11Z)/16:1(11Z)/20:1(13Z)) => 1-MLCL(0:0/16:0/16:0/16:0); catalysed by lipase Cldp1 (CENPK1137D_3078)
12. 1-MLCL(0:0/16:0/16:0/16:0) => 2-MLCL(16:0/16:0/16:0/0:0)
13. 2-MLCL(16:0/16:0/16:0/0:0) => 2-MLCL(16:0/16:0/16:0/0:0) (the change is not specified)
14. 2-MLCL(16:0/16:0/16:0/0:0) => CL(16:1(11Z)/16:1(11Z)/16:1(11Z)/20:1(13Z)); catalysed by transacylase Taz1p (CENPK1137D_1833)

## Proteins
Glycerol-3-phosphate O-acyltransferase 2 (GPT2, P36148); Glycerol-3-phosphate O-acyltransferase 1 (SCT1, P32784); acyl-CoA:lyso-phospholipid acyltransferase (ALE1, Q08548); Probable 1-acyl-sn-glycerol-3-phosphate acyltransferase (SLC1, P33333); Lipase 4 (TGL4, P36165); Lysophosphatidic acid:oleoyl-CoA acyltransferase 1 (LOA1, Q06508); Lipase 5 (TGL5, Q12043); CDP-diacylglycerol--glycerol-3-phosphate 3-phosphatidyltransferase (PGS1, P25578); Phosphatidate cytidylyltransferase, mitochondrial (TAM41, P53230); Phosphatidylglycerophosphatase GEP4, mitochondrial (GEP4, P38812); Protein UPS1, mitochondrial (UPS1, Q05776); Mitochondrial distribution and morphology protein 34 (MDM34, P53083); Phosphatidate cytidylyltransferase (CDS1, P38221); Mitochondrial distribution and morphology protein 35 (MDM35, O60200); Maintenance of mitochondrial morphology protein 1 (MMM1, P41800); Mitochondrial distribution and morphology protein 10 (MDM10, P18409); Mitochondrial distribution and morphology protein 12 (MDM12, Q92328); Cardiolipin synthase (CMP-forming) (CRD1, Q07560); lipase Cldp1 (CENPK1137D_3078, N1P9W4); transacylase Taz1p (CENPK1137D_1833, N1NWI7)

## Metabolites
(2E)-Hexadecenoyl-CoA; 1-MLCL(0:0/16:0/16:0/16:0); 1-palmitoylglycerol 3-phosphate; 2-MLCL(16:0/16:0/16:0/0:0); CDP-DG(16:1(11Z)/16:1(11Z)); CDP-DG(16:1(11Z)/20:1(13Z)); CL(16:1(11Z)/16:1(11Z)/16:1(11Z)/20:1(13Z)); Coenzyme A; Cytidine monophosphate; Cytidine triphosphate; Glycerol 3-phosphate; Glycerone phosphate; Hydrogen Ion; NADP; NADPH; PA(16:1(11Z)/16:1(11Z)); PG(16:1(11Z)/16:1(11Z)); PGP(16:1(11Z)/16:1(11Z)); Palmityl-CoA; Phosphate; Pyrophosphate; Water

## Description
The biosynthesis of cardiolipin (CL) begins in the endoplasmic reticulum. Glycerone phosphate interacts with an NADPH resulting in the release of NADP and glycerol 3-phosphate. Glycerol 3-phosphate reacts with glycerol-3-phosphate O-acyltransferase resulting in the release of 1-acyl-sn-glycerol 3-phosphate (lysophosphatidic acid or LysoPA). The resulting compound reacts with an acyl-CoA via lysophosphatidate acyltransferase, resulting in the release of a phosphatidic acid (PA or 1,2-diacyl-sn-glycerol 3-phosphate). Phosphatidic acid is transported to the mitochondrial outer membrane. Once in, it gets transported into the mitochondrial inner membrane. The phosphatidic acid reacts with cytidine triphosphate through a phosphatidate cytidyltransferase resulting in the release of a CDP-diacylglycerol (CDP-DG). The resulting compound reacts with a glycerol 3-phosphate through a CDP-diacylglycerol-glycerol-3-phosphate 3-phosphatidyltransferase resulting in the release of cytidine monophosphate and phosphatidylglycerophosphate (PGP). PGP reacts with phosphatidylglycerophosphatase GEP4 resulting in the release of phosphatidylglycerol (PG). PG reacts with a CDP-DG through a cardiolipin synthase resulting in the release of CL and cytidine monophosphate. Cardiolipin remodelling begins with the removal of an acyl chain to form 1-monolysocardiolipin (1-MLCL) via the lipase Cld1p. This is followed by the enzyme Taz1p transferring an acyl chain from a phospholipid (e.g. phosphatidylcholine) to reform cardiolipin.

## References
PMID 24184646

Pathway: Cardiolipin Biosynthesis CL(16:1(11Z)/16:1(11Z)/16:1(11Z)/20:1(13Z)) (SMP0011779, PW012637)